Vitamin B12 metabolism in Clostridium sp ATCC 29733
Subsystem of AGORA2 Clostridium sp ATCC 29733, a genome-scale metabolic model of Clostridium sp ATCC 29733, version 2.01. It holds 11 reactions and 2 genes.

1. Cobinamide adenyltransferase, EC 2.5.1.17
   ATP + Cobinamide + H+ <=> Adenosyl cobinamide + triphosphate(5-)  (cytosol)
   Genes: HMPREF0262_RS10730

2. Adenosyl cobinamide kinase, EC 2.7.1.156
   Adenosyl cobinamide + ATP => Adenosyl cobinamide phosphate + ADP + H+  (cytosol)

3. Adenosyl cobinamide phosphate guanyltransferase, EC 2.7.1.156
   Adenosyl cobinamide phosphate + GTP + H+ => Adenosine-GDP-cobinamide + Diphosphate  (cytosol)

4. Adenosylcobalamin 5-phosphate synthase, EC 3.1.3.73
   Adenosine-GDP-cobinamide + N1-(alpha-D-ribosyl)-5,6-dimethylbenzimidazole => Adenosylcobalamin + GMP + H+  (cytosol)

5. cob(I)alamin adenosyltransferase, EC 2.5.1.17
   ATP + Cob(I)alamin + H+ <=> Adenosylcobalamin + triphosphate(5-)  (cytosol)
   Genes: HMPREF0262_RS10730

6. cob(I)yrinic acid a,c-diamide adenosyltransferase, EC 2.5.1.17
   ATP + Cob(I)yrinate a,c diamide + H+ => Adenosyl cobyrinate diamide + triphosphate(5-)  (cytosol)
   Genes: HMPREF0262_RS10730

7. alpha-ribazole 5-phosphate phosphatase, EC 3.1.3.-
   N1-(5-Phospho-alpha-D-ribosyl)-5,6-dimethylbenzimidazole + H2O => phosphate + N1-(alpha-D-ribosyl)-5,6-dimethylbenzimidazole  (cytosol)

8. S adenosyl L methionine uroporphyrinogen III C methyltransferase
   S-Adenosyl-L-methionine + Uroporphyrinogen III <=> S-Adenosyl-L-homocysteine + H+ + Precorrin 1  (cytosol)
   Genes: HMPREF0262_RS10275

9. S adenosyl L methionine precorrin 1 C methyltransferase
   S-Adenosyl-L-methionine + Precorrin 1 <=> S-Adenosyl-L-homocysteine + dihydrosirohydrochlorin  (cytosol)
   Genes: HMPREF0262_RS10275

10. sirohydrochlorin dehydrogenase (NAD), EC 1.3.1.76, 2.1.1.107
   dihydrosirohydrochlorin + NAD+ => H+ + NADH + sirohydrochlorin  (cytosol)

11. sirohydrochlorin ferrochelatase, EC 2.1.1.107, 1.3.1.76, 4.99.1.4
   Fe2+ + sirohydrochlorin => 3 H+ + Siroheme  (cytosol)

Genes: HMPREF0262_RS10730, HMPREF0262_RS10275